ethanolamine utilization in Roseibium suaedae
Subsystem of Roseibium_suaedae (AuReMe/HoloInteract), a genome-scale metabolic model of Roseibium suaedae. It holds 3 reactions and 3 genes.

reaction | equation | compartment | EC | gene rule | PMID
ACETATEKIN-RXN: acetate/propionate family kinase | ATP + acetate <-> ADP + acetyl phosphate | cytosol | - | BUA94_RS02015 | -
PHOSACETYLTRANS-RXN: bifunctional enoyl-CoA hydratase/phosphate acetyltransferase | phosphate + acetyl-CoA <-> acetyl phosphate + CoA | cytosol | - | BUA94_RS02020 | -
ALCOHOL-DEHYDROG-RXN: alcohol dehydrogenase AdhP | ethanol + NAD+ <-> acetaldehyde + NADH + H+ | cytosol | - | BUA94_RS01660 | -

Genes: BUA94_RS02015, BUA94_RS01660, BUA94_RS02020